One subsystem of 1393034.3 (emmamglass/ProbioticsAndWomensHealth), a genome-scale metabolic model of Atopobium deltae: 3 reactions and 6 genes.
The model file names no subsystems; reactions are grouped by the subsystem or pathway that their identifiers have in BiGG, VMH, KEGG or MetaCyc, so a group may be only a fragment of its pathway.
The model names genes by KEGG entries, such as ols:Olsu_0112. These are probably homologs, not this organism's own genes.

- Glyceraldehyde3-phosphate + Glycerone-phosphate ⇌ D-fructose-1,6-bisphosphate in the cytosol. Fructose-Bisphosphate Aldolase, Putative (EC 4.1.2.13), encoded by ols:Olsu_0112 or dov:DSCO28_33870 or ols:Olsu_0682.
- H2O + D-fructose-1,6-bisphosphate ⇌ Phosphate + D-fructose-6-phosphate in the cytosol. Fructose-1,6-Bisphosphatase, Putative / D-Fructose-1,6-Bisphosphate 1-Phosphohydrolase, Putative / Fbpase, Putative (EC 3.1.3.11), encoded by cbac:JI75_03870 or ols:Olsu_1042.
- H4MPT + L-Serine ⇌ 5,10-Methylenetetrahydromethanopterin + H2O + Glycine in the cytosol. 5,10-methylenetetrahydromethanopterin:glycine hydroxymethyltransferase (EC 2.1.2.-, 2.1.2.1), encoded by emt:CPZ25_004365.

Genes: ols:Olsu_0112, dov:DSCO28_33870, ols:Olsu_0682, emt:CPZ25_004365, cbac:JI75_03870, ols:Olsu_1042

Subsystem: Methane metabolism